One subsystem of AGORA2 Aeromonas veronii AMC34, a genome-scale metabolic model of Aeromonas veronii AMC34, version 2.01: 195 reactions and 68 genes (part 2 of 2).

99. isotetradecanoyl-phosphatidate cytidylyltransferase, EC 2.7.7.41
   CTP + H+ + 1,2-diisotetradecanoyl-sn-glycerol 3-phosphate (12-methyl-tridecanoyl, iso-C14) -> CDP-1,2-diisotetradecanoylglycerol (12-methyl-tridecanoyl, iso-C14) + Diphosphate  (cytosol)
   Genes: WP_041234088.1 or HMPREF1168_RS09175

100. isotetradecanoyl-CDPdiacylglycerolsn-glycerol-3-phosphate 3-phosphatidyltransferase, EC 2.7.8.5
   CDP-1,2-diisotetradecanoylglycerol (12-methyl-tridecanoyl, iso-C14) + Glycerol 3-phosphate -> CMP + H+ + Phosphatidylglycerophosphate (12-methyltridecanoyl, iso-C14)  (cytosol)
   Genes: HMPREF1168_RS17260 or WP_041234310.1

101. isotetradecanoyl-Phosphatidylglycerophosphate phosphohydrolase, EC 3.1.3.27
   H2O + Phosphatidylglycerophosphate (12-methyltridecanoyl, iso-C14) -> Phosphatidylglycerol (12-methyltridecanoyl, iso-C14) + phosphate  (cytosol)
   Genes: (HMPREF1168_RS08415 or WP_005343517.1) or HMPREF1168_RS12705

102. isotetradecanoyl-CDPdiacylglycerol-serine O-phosphatidyltransferase, EC 2.7.8.8
   CDP-1,2-diisotetradecanoylglycerol (12-methyl-tridecanoyl, iso-C14) + L-serine -> CMP + H+ + Phosphatidylserine (12-methyl-tridecanoyl, iso-C14)  (cytosol)
   Genes: HMPREF1168_RS05280

103. isotetradecanoyl-phosphatidylserine decarboxylase, EC 4.1.1.65
   H+ + Phosphatidylserine (12-methyl-tridecanoyl, iso-C14) -> CO2 + Phosphatidylethanolamine (12-methyl-tridecanoyl, iso-C14)  (cytosol)
   Genes: WP_041234352.1 or HMPREF1168_RS00295

104. isopentadecanoyl-glycerol-3-phosphate O-acyltransferase, EC 2.3.1.15
   Glycerol 3-phosphate + H+ + fa3coa,Iso-C15:0 CoA Isopentadecanoyl-CoA -> 1-isopentadecanoyl-sn-glycerol 3-phosphate (13-methyl-tetradecanoyl, iso-C15) + CoA  (cytosol)
   Genes: (WP_041233993.1 or HMPREF1168_RS03490) or (HMPREF1168_RS14320 and HMPREF1168_RS02060)

105. isopentadecanoyl-1-acylglycerol-3-phosphate O-acyltransferase, EC 2.3.1.51
   1-isopentadecanoyl-sn-glycerol 3-phosphate (13-methyl-tetradecanoyl, iso-C15) + fa3coa,Iso-C15:0 CoA Isopentadecanoyl-CoA -> CoA + H+ + 1,2-diisopentadecanoyl-sn-glycerol 3-phosphate (13-methyl-tetradecanoyl, iso-C15)  (cytosol)
   Genes: WP_005343125.1 or HMPREF1168_RS07035

106. isopentadecanoyl-phosphatidate cytidylyltransferase, EC 2.7.7.41
   CTP + H+ + 1,2-diisopentadecanoyl-sn-glycerol 3-phosphate (13-methyl-tetradecanoyl, iso-C15) -> CDP-1,2-diisopentadecanoylglycerol (13-methyl-tetradecanoyl, iso-C15) + Diphosphate  (cytosol)
   Genes: WP_041234088.1 or HMPREF1168_RS09175

107. isopentadecanoyl-CDPdiacylglycerolsn-glycerol-3-phosphate 3-phosphatidyltransferase, EC 2.7.8.5
   CDP-1,2-diisopentadecanoylglycerol (13-methyl-tetradecanoyl, iso-C15) + Glycerol 3-phosphate -> CMP + H+ + Phosphatidylglycerophosphate (13-methyltetradecanoyl, iso-C15)  (cytosol)
   Genes: HMPREF1168_RS17260 or WP_041234310.1

108. isopentadecanoyl-Phosphatidylglycerophosphate phosphohydrolase, EC 3.1.3.27
   H2O + Phosphatidylglycerophosphate (13-methyltetradecanoyl, iso-C15) -> Phosphatidylglycerol (13-methyltetradecanoyl, iso-C15) + phosphate  (cytosol)
   Genes: (HMPREF1168_RS08415 or WP_005343517.1) or HMPREF1168_RS12705

109. isopentadecanoyl-CDPdiacylglycerol-serine O-phosphatidyltransferase, EC 2.7.8.8
   CDP-1,2-diisopentadecanoylglycerol (13-methyl-tetradecanoyl, iso-C15) + L-serine -> CMP + H+ + Phosphatidylserine (13-methyl-tetradecanoyl, iso-C15)  (cytosol)
   Genes: HMPREF1168_RS05280

110. isopentadecanoyl-phosphatidylserine decarboxylase, EC 4.1.1.65
   H+ + Phosphatidylserine (13-methyl-tetradecanoyl, iso-C15) -> CO2 + Phosphatidylethanolamine (13-methyl-tetradecanoyl, iso-C15)  (cytosol)
   Genes: HMPREF1168_RS00295 or WP_041234352.1

111. isohexadecanoyl-glycerol-3-phosphate O-acyltransferase, EC 2.3.1.15
   Glycerol 3-phosphate + H+ + fa6coa,Iso-C16:0 CoA Isohexadecanoyl-CoA -> 1-isohexadecanoyl-sn-glycerol 3-phosphate (14-methyl-pentadecanoyl, iso-C16) + CoA  (cytosol)
   Genes: (WP_041233993.1 or HMPREF1168_RS03490) or (HMPREF1168_RS14320 and HMPREF1168_RS02060)

112. isohexadecanoyl-1-acylglycerol-3-phosphate O-acyltransferase, EC 2.3.1.51
   1-isohexadecanoyl-sn-glycerol 3-phosphate (14-methyl-pentadecanoyl, iso-C16) + fa6coa,Iso-C16:0 CoA Isohexadecanoyl-CoA -> CoA + H+ + 1,2-diisohexadecanoyl-sn-glycerol 3-phosphate (14-methyl-pentadecanoyl, iso-C16)  (cytosol)
   Genes: WP_005343125.1 or HMPREF1168_RS07035

113. isohexadecanoyl-phosphatidate cytidylyltransferase, EC 2.7.7.41
   CTP + H+ + 1,2-diisohexadecanoyl-sn-glycerol 3-phosphate (14-methyl-pentadecanoyl, iso-C16) -> CDP-1,2-diisohexadecanoylglycerol (14-methyl-pentadecanoyl, iso-C16) + Diphosphate  (cytosol)
   Genes: WP_041234088.1 or HMPREF1168_RS09175

114. isohexadecanoyl-CDPdiacylglycerolsn-glycerol-3-phosphate 3-phosphatidyltransferase, EC 2.7.8.5
   CDP-1,2-diisohexadecanoylglycerol (14-methyl-pentadecanoyl, iso-C16) + Glycerol 3-phosphate -> CMP + H+ + Phosphatidylglycerophosphate (14-methylpentadecanoyl, iso-C16)  (cytosol)
   Genes: WP_041234310.1 or HMPREF1168_RS17260

115. isohexadecanoyl-Phosphatidylglycerophosphate phosphohydrolase, EC 3.1.3.27
   H2O + Phosphatidylglycerophosphate (14-methylpentadecanoyl, iso-C16) -> Phosphatidylglycerol (14-methylpentadecanoyl, iso-C16) + phosphate  (cytosol)
   Genes: (HMPREF1168_RS08415 or WP_005343517.1) or HMPREF1168_RS12705

116. isohexadecanoyl-CDPdiacylglycerol-serine O-phosphatidyltransferase, EC 2.7.8.8
   CDP-1,2-diisohexadecanoylglycerol (14-methyl-pentadecanoyl, iso-C16) + L-serine -> CMP + H+ + Phosphatidylserine (14-methyl-pentadecanoyl, iso-C16)  (cytosol)
   Genes: HMPREF1168_RS05280

117. isohexadecanoyl-phosphatidylserine decarboxylase, EC 4.1.1.65
   H+ + Phosphatidylserine (14-methyl-pentadecanoyl, iso-C16) -> CO2 + Phosphatidylethanolamine (14-methyl-pentadecanoyl, iso-C16)  (cytosol)
   Genes: HMPREF1168_RS00295 or WP_041234352.1

118. isoheptadecanoyl-glycerol-3-phosphate O-acyltransferase, EC 2.3.1.15
   Glycerol 3-phosphate + fa11coa, Iso-C17:0 CoA Isoheptadecanoyl-CoA -> 1-isoheptadecanoyl-sn-glycerol 3-phosphate (15-methyl-hexadecanoyl, iso-C17) + CoA  (cytosol)
   Genes: (WP_041233993.1 or HMPREF1168_RS03490) or (HMPREF1168_RS02060 and HMPREF1168_RS14320)

119. isoheptadecanoyl-1-acylglycerol-3-phosphate O-acyltransferase, EC 2.3.1.51
   1-isoheptadecanoyl-sn-glycerol 3-phosphate (15-methyl-hexadecanoyl, iso-C17) + fa11coa, Iso-C17:0 CoA Isoheptadecanoyl-CoA -> CoA + 1,2-diisoheptadecanoyl-sn-glycerol 3-phosphate (15-methyl-hexadecanoyl, iso-C17)  (cytosol)
   Genes: HMPREF1168_RS07035 or WP_005343125.1

120. isoheptadecanoyl-phosphatidate cytidylyltransferase, EC 2.7.7.41
   CTP + H+ + 1,2-diisoheptadecanoyl-sn-glycerol 3-phosphate (15-methyl-hexadecanoyl, iso-C17) -> CDP-1,2-diisoheptadecanoylglycerol (15-methyl-hexadecanoyl, iso-C17) + Diphosphate  (cytosol)
   Genes: WP_041234088.1 or HMPREF1168_RS09175

121. isoheptadecanoyl-CDPdiacylglycerolsn-glycerol-3-phosphate 3-phosphatidyltransferase, EC 2.7.8.5
   CDP-1,2-diisoheptadecanoylglycerol (15-methyl-hexadecanoyl, iso-C17) + Glycerol 3-phosphate -> CMP + H+ + Phosphatidylglycerophosphate (15-methyl-hexadecanoyl, iso-C17)  (cytosol)
   Genes: WP_041234310.1 or HMPREF1168_RS17260

122. isoheptadecanoyl-Phosphatidylglycerophosphate phosphohydrolase, EC 3.1.3.27
   H2O + Phosphatidylglycerophosphate (15-methyl-hexadecanoyl, iso-C17) -> Phosphatidylglycerol (15-methyl-hexadecanoyl, iso-C17) + phosphate  (cytosol)
   Genes: (HMPREF1168_RS08415 or WP_005343517.1) or HMPREF1168_RS12705

123. isoheptadecanoyl-CDPdiacylglycerol-serine O-phosphatidyltransferase, EC 2.7.8.8
   CDP-1,2-diisoheptadecanoylglycerol (15-methyl-hexadecanoyl, iso-C17) + L-serine -> CMP + H+ + Phosphatidylserine (15-methyl-hexadecanoyl, iso-C17)  (cytosol)
   Genes: HMPREF1168_RS05280

124. isoheptadecanoyl-phosphatidylserine decarboxylase, EC 4.1.1.65
   H+ + Phosphatidylserine (15-methyl-hexadecanoyl, iso-C17) -> CO2 + Phosphatidylethanolamine (15-methyl-hexadecanoyl, iso-C17)  (cytosol)
   Genes: HMPREF1168_RS00295 or WP_041234352.1

125. Glycerol-3-Phosphate Dehydrogenase (NAD), EC 1.1.1.94
   Glycerol 3-phosphate + NAD+ <-> Dihydroxyacetone phosphate + H+ + NADH  (cytosol)
   Genes: HMPREF1168_RS05335 or HMPREF1168_RS05335

126. Alkaline Phosphatase, EC 3.1.3.1
   Dihydroxyacetone phosphate + H2O -> glycerone + phosphate  (cytosol)
   Genes: WP_005344610.1 or WP_005344608.1 or HMPREF1168_RS11755 or WP_005344698.1 or HMPREF1168_RS11750

127. Acyl-CoA:glycerone-phosphate O-acyltransferase
   Acyl coenzyme A + Dihydroxyacetone phosphate <-> 1-acylglycerone 3-phosphate(2-) + CoA + H+  (cytosol)
   Genes: HMPREF1168_RS01790 or WP_005341529.1

128. glycerol-3-phosphate dehydrogenase (NADP), EC 1.1.1.94
   Glycerol 3-phosphate + NADP+ -> Dihydroxyacetone phosphate + H+ + NADPH  (cytosol)
   Genes: HMPREF1168_RS05335 or HMPREF1168_RS05335

129. glycerol-3-phosphate dehydrogenase (ubiquinone-8), EC 1.1.99.5
   Glycerol 3-phosphate + Ubiquinone-8 -> Dihydroxyacetone phosphate + Ubiquinol-8  (cytosol)
   Genes: WP_005347043.1 or WP_005342670.1

130. glycerol-3-phosphate dehydrogenase (menaquinone-8), EC 1.1.99.5
   Glycerol 3-phosphate + Menaquinone 8 -> Dihydroxyacetone phosphate + Menaquinol 8  (cytosol)
   Genes: HMPREF1168_RS17340 or (HMPREF1168_RS15360 and (HMPREF1168_RS15365 or WP_005346064.1))

131. glycerol-3-phosphate dehydrogenase (demethylmenaquinone-8), EC 1.1.99.5
   2-Demethylmenaquinone 8 + Glycerol 3-phosphate -> 2-Demethylmenaquinol 8 + Dihydroxyacetone phosphate  (cytosol)
   Genes: HMPREF1168_RS17340 or (HMPREF1168_RS15360 and (HMPREF1168_RS15365 or WP_005346064.1))

132. glycerol 3 phosphate dehydrogenase FAD irreversible
   FAD + Glycerol 3-phosphate -> Dihydroxyacetone phosphate + FADH2  (cytosol)
   Genes: (WP_005346064.1 or HMPREF1168_RS15365) or HMPREF1168_RS17340 or HMPREF1168_RS15360 or (WP_005342670.1 or WP_005347043.1)

133. Phosphatidylserine syntase (n-C14:0), EC 2.7.8.8
   CDP-1,2-ditetradecanoylglycerol + L-serine -> CMP + H+ + phosphatidylserine (ditetradecanoyl, n-C14:0)  (cytosol)
   Genes: HMPREF1168_RS05280

134. Phosphatidylserine decarboxylase (n-C14:0), EC 4.1.1.65
   H+ + phosphatidylserine (ditetradecanoyl, n-C14:0) -> CO2 + phosphatidylethanolamine (ditetradecanoyl, n-C14:0)  (cytosol)
   Genes: HMPREF1168_RS00295 or WP_041234352.1

135. N-Acyl-L-amino-acid amidohydrolase
   N-Acyl-L-amino acid + H2O <-> R total + H+ + L-2-Amino acid  (cytosol)
   Genes: WP_005344355.1

136. 6-carboxyhexanoate-CoA ligase, EC 6.2.1.14
   ATP + CoA + Pimelate -> AMP + Pimeloyl-CoA + Diphosphate  (cytosol)

137. diacylglycerol kinase (n-C12:0), EC 2.7.1.107
   1,2-Diacyl-sn-glycerol (didodecanoyl, n-C12:0) + ATP -> ADP + H+ + 1,2-didodecanoyl-sn-glycerol 3-phosphate  (cytosol)
   Genes: HMPREF1168_RS17635 or FOB40_RS06985 [WP_005337641.1] or WP_041234339.1

138. diacylglycerol kinase (n-C14:0), EC 2.7.1.107
   1,2-Diacyl-sn-glycerol (ditetradecanoyl, n-C14:0) + ATP -> ADP + H+ + 1,2-ditetradecanoyl-sn-glycerol 3-phosphate  (cytosol)
   Genes: HMPREF1168_RS17635 or WP_041234339.1 or FOB40_RS06985 [WP_005337641.1]

139. diacylglycerol kinase (n-C14:1), EC 2.7.1.107
   1,2-Diacyl-sn-glycerol (ditetradec-7-enoyl, n-C14:1) + ATP -> ADP + H+ + 1,2-ditetradec-7-enoyl-sn-glycerol 3-phosphate  (cytosol)
   Genes: WP_041234339.1 or FOB40_RS06985 [WP_005337641.1] or HMPREF1168_RS17635

140. diacylglycerol kinase (n-C16:0), EC 2.7.1.107
   1,2-Diacyl-sn-glycerol (dihexadecanoyl, n-C16:0) + ATP -> ADP + H+ + 1,2-dihexadecanoyl-sn-glycerol 3-phosphate  (cytosol)
   Genes: HMPREF1168_RS17635 or WP_041234339.1 or FOB40_RS06985 [WP_005337641.1]

141. diacylglycerol kinase (n-C16:1), EC 2.7.1.107
   1,2-Diacyl-sn-glycerol (dihexadec-9-enoyl, n-C16:1) + ATP -> ADP + H+ + 1,2-dihexadec-9-enoyl-sn-glycerol 3-phosphate  (cytosol)
   Genes: HMPREF1168_RS17635 or FOB40_RS06985 [WP_005337641.1] or WP_041234339.1

142. diacylglycerol kinase (n-C18:0), EC 2.7.1.107
   1,2-Diacyl-sn-glycerol (dioctadecanoyl, n-C18:0) + ATP -> ADP + H+ + 1,2-dioctadecanoyl-sn-glycerol 3-phosphate  (cytosol)
   Genes: FOB40_RS06985 [WP_005337641.1] or WP_041234339.1 or HMPREF1168_RS17635

143. diacylglycerol kinase (n-C18:1), EC 2.7.1.107
   1,2-Diacyl-sn-glycerol (dioctadec-11-enoyl, n-C18:1) + ATP -> ADP + H+ + 1,2-dioctadec-11-enoyl-sn-glycerol 3-phosphate  (cytosol)
   Genes: WP_041234339.1 or FOB40_RS06985 [WP_005337641.1] or HMPREF1168_RS17635

144. Ethanolamine-Phosphate Cytidylyltransferase, EC 2.7.7.14
   (2-Aminoethyl)phosphonate + CTP + H+ -> CMP-2-aminoethylphosphonate + Diphosphate  (cytosol)
   Genes: HMPREF1168_RS19930

145. Glycerophosphodiester Phosphodiesterase (Glycerophosphocholine), EC 3.1.4.2, 3.1.4.46
   sn-Glycero-3-phosphocholine + H2O -> Choline + Glycerol 3-phosphate + H+  (cytosol)
   Genes: WP_005347952.1 or HMPREF1168_RS19650 or HMPREF1168_RS17335 or WP_005347042.1

146. Choline dehydrogenase (NADP)
   Choline + NADP+ <-> betaine aldehyde + H+ + NADPH  (cytosol)
   Genes: HMPREF1168_RS17920 or WP_005344772.1 or WP_005347225.1 or HMPREF1168_RS10920 or WP_005344335.1 or WP_005347214.1 or HMPREF1168_RS17720

147. Phosphatidylcholine:Sterol O-Acyltransferase, EC 2.3.1.43
   cholesterol + Phosphatidylcholine -> lysophosphatidylcholine + cholesterol ester  (cytosol)
   Genes: HMPREF1168_RS11060 or WP_005344370.1

148. Lysolecithin 2,3-acylmutase
   2-Acyl-Sn-Glycero-3-Phosphocholine <-> lysophosphatidylcholine  (cytosol)
   Genes: HMPREF1168_RS08495 or glmM [WP_005338823.1]

149. anteisoheptadecanoyl-Diacylglycerol kinase, EC 2.7.1.107
   1,2-Dianteisoheptadecanoyl-sn-glycerol + ATP -> ADP + H+ + 1,2-dianteisoheptadecanoyl-sn-glycerol 3-phosphate (14-methyl-hexadecanoyl, anteiso-C17)  (cytosol)
   Genes: FOB40_RS06985 [WP_005337641.1] or WP_041234339.1 or HMPREF1168_RS17635

150. anteisopentadecanoyl-Diacylglycerol kinase, EC 2.7.1.107
   1,2-Dianteisopentadecanoyl-sn-glycerol + ATP -> ADP + H+ + 1,2-dianteisopentadecanoyl-sn-glycerol 3-phosphate (12-methyl-tetradecanoyl, anteiso-C15)  (cytosol)
   Genes: HMPREF1168_RS17635 or WP_041234339.1 or FOB40_RS06985 [WP_005337641.1]

151. isoheptadecanoyl-Diacylglycerol kinase, EC 2.7.1.107
   1,2-Diisoheptadecanoyl-sn-glycerol + ATP -> ADP + H+ + 1,2-diisoheptadecanoyl-sn-glycerol 3-phosphate (15-methyl-hexadecanoyl, iso-C17)  (cytosol)
   Genes: HMPREF1168_RS17635 or FOB40_RS06985 [WP_005337641.1] or WP_041234339.1

152. isohexadecanoyl-Diacylglycerol kinase, EC 2.7.1.107
   1,2-Diisohexadecanoyl-sn-glycerol + ATP -> ADP + H+ + 1,2-diisohexadecanoyl-sn-glycerol 3-phosphate (14-methyl-pentadecanoyl, iso-C16)  (cytosol)
   Genes: HMPREF1168_RS17635 or WP_041234339.1 or FOB40_RS06985 [WP_005337641.1]

153. isopentadecanoyl-Diacylglycerol kinase, EC 2.7.1.107
   1,2-Diisopentadecanoyl-sn-glycerol + ATP -> ADP + H+ + 1,2-diisopentadecanoyl-sn-glycerol 3-phosphate (13-methyl-tetradecanoyl, iso-C15)  (cytosol)
   Genes: HMPREF1168_RS17635 or FOB40_RS06985 [WP_005337641.1] or WP_041234339.1

154. isotetradecanoyl-Diacylglycerol kinase, EC 2.7.1.107
   1,2-Diisotetradecanoyl-sn-glycerol + ATP -> ADP + H+ + 1,2-diisotetradecanoyl-sn-glycerol 3-phosphate (12-methyl-tridecanoyl, iso-C14)  (cytosol)
   Genes: HMPREF1168_RS17635 or WP_041234339.1 or FOB40_RS06985 [WP_005337641.1]

155. Lysophospholipase L1 (2-acylglycerophosphoethanolamine, n-C12:0), EC 3.1.1.5
   1-Acyl-sn-glycero-3-phosphoethanolamine (n-C12:0) + H2O -> laurate + sn-Glycero-3-phosphoethanolamine + H+  (cytosol)
   Genes: HMPREF1168_RS04090 or WP_005342274.1

156. Glycerophosphodiester phosphodiesterase (Glycerophosphoethanolamine), EC 3.1.4.46
   sn-Glycero-3-phosphoethanolamine + H2O -> Ethanolamine + Glycerol 3-phosphate + H+  (cytosol)
   Genes: WP_005347952.1 or HMPREF1168_RS19650 or WP_005347042.1 or HMPREF1168_RS17335

157. Lysophospholipase L1 (2-acylglycerophosphoethanolamine, n-C14:0), EC 3.1.1.5
   1-Acyl-sn-glycero-3-phosphoethanolamine (n-C14:0) + H2O -> sn-Glycero-3-phosphoethanolamine + H+ + tetradecanoate (n-C14:0)  (cytosol)
   Genes: HMPREF1168_RS04090 or WP_005342274.1

158. Lysophospholipase L1 (2-acylglycerophosphoethanolamine, n-C14:1), EC 3.1.1.5
   1-Acyl-sn-glycero-3-phosphoethanolamine (n-C14:1) + H2O -> sn-Glycero-3-phosphoethanolamine + H+ + tetradecenoate (n-C14:1)  (cytosol)
   Genes: WP_005342274.1 or HMPREF1168_RS04090

159. Lysophospholipase L1 (2-acylglycerophosphoethanolamine, n-C16:0), EC 3.1.1.5
   1-Acyl-sn-glycero-3-phosphoethanolamine (n-C16:0) + H2O -> sn-Glycero-3-phosphoethanolamine + H+ + Hexadecanoate (n-C16:0)  (cytosol)
   Genes: HMPREF1168_RS04090 or WP_005342274.1

160. Lysophospholipase L1 (2-acylglycerophosphoethanolamine, n-C16:1), EC 3.1.1.5
   1-Acyl-sn-glycero-3-phosphoethanolamine (n-C16:1) + H2O -> sn-Glycero-3-phosphoethanolamine + H+ + Hexadecenoate (n-C16:1)  (cytosol)
   Genes: HMPREF1168_RS04090 or WP_005342274.1

161. Lysophospholipase L1 (2-acylglycerophosphoethanolamine, n-C18:0), EC 3.1.1.5
   1-Acyl-sn-glycero-3-phosphoethanolamine (n-C18:0) + H2O -> sn-Glycero-3-phosphoethanolamine + H+ + octadecanoate (n-C18:0)  (cytosol)
   Genes: HMPREF1168_RS04090 or WP_005342274.1

162. Lysophospholipase L1 (2-acylglycerophosphoethanolamine, n-C18:1), EC 3.1.1.5
   1-Acyl-sn-glycero-3-phosphoethanolamine (n-C18:1) + H2O -> sn-Glycero-3-phosphoethanolamine + H+ + octadecenoate (n-C18:1)  (cytosol)
   Genes: HMPREF1168_RS04090 or WP_005342274.1

163. Lysophospholipase L1 (2-acylglycerophosphoglycerol, n-C12:0), EC 3.1.1.5
   1-Acyl-sn-glycero-3-phosphoglycerol (n-C12:0) + H2O -> laurate + Glycerophosphoglycerol + H+  (cytosol)
   Genes: HMPREF1168_RS04090 or WP_005342274.1

164. Glycerophosphodiester phosphodiesterase (Glycerophosphoglycerol), EC 3.1.4.46
   Glycerophosphoglycerol + H2O -> Glycerol 3-phosphate + Glycerol + H+  (cytosol)
   Genes: HMPREF1168_RS19650 or WP_005347952.1 or HMPREF1168_RS17335 or WP_005347042.1

165. Lysophospholipase L1 (2-acylglycerophosphoglycerol, n-C14:0), EC 3.1.1.5
   1-Acyl-sn-glycero-3-phosphoglycerol (n-C14:0) + H2O -> Glycerophosphoglycerol + H+ + tetradecanoate (n-C14:0)  (cytosol)
   Genes: HMPREF1168_RS04090 or WP_005342274.1

166. Lysophospholipase L1 (2-acylglycerophosphoglycerol, n-C14:1), EC 3.1.1.5
   1-Acyl-sn-glycero-3-phosphoglycerol (n-C14:1) + H2O -> Glycerophosphoglycerol + H+ + tetradecenoate (n-C14:1)  (cytosol)
   Genes: WP_005342274.1 or HMPREF1168_RS04090

167. Lysophospholipase L1 (2-acylglycerophosphoglycerol, n-C16:0), EC 3.1.1.5
   1-Acyl-sn-glycero-3-phosphoglycerol (n-C16:0) + H2O -> Glycerophosphoglycerol + H+ + Hexadecanoate (n-C16:0)  (cytosol)
   Genes: HMPREF1168_RS04090 or WP_005342274.1

168. Lysophospholipase L1 (2-acylglycerophosphoglycerol, n-C16:1), EC 3.1.1.5
   1-Acyl-sn-glycero-3-phosphoglycerol (n-C16:1) + H2O -> Glycerophosphoglycerol + H+ + Hexadecenoate (n-C16:1)  (cytosol)
   Genes: HMPREF1168_RS04090 or WP_005342274.1

169. Lysophospholipase L1 (2-acylglycerophosphoglycerol, n-C18:0), EC 3.1.1.5
   1-Acyl-sn-glycero-3-phosphoglycerol (n-C18:0) + H2O -> Glycerophosphoglycerol + H+ + octadecanoate (n-C18:0)  (cytosol)
   Genes: WP_005342274.1 or HMPREF1168_RS04090

170. Lysophospholipase L1 (2-acylglycerophosphoglycerol, n-C18:1), EC 3.1.1.5
   1-Acyl-sn-glycero-3-phosphoglycerol (n-C18:1) + H2O -> Glycerophosphoglycerol + H+ + octadecenoate (n-C18:1)  (cytosol)
   Genes: HMPREF1168_RS04090 or WP_005342274.1

171. Lysophospholipase L2 (2-acylglycerophosphotidate, n-C12:0), EC 3.1.1.5
   2-dodecanoyl-sn-glycerol 3-phosphate + H2O -> laurate + Glycerol 3-phosphate + 2 H+  (cytosol)
   Genes: WP_005342274.1 or HMPREF1168_RS04090

172. Lysophospholipase L2 (2-acylglycerophosphotidate, n-C14:0), EC 3.1.1.5
   2-tetradecanoyl-sn-glycerol 3-phosphate + H2O -> Glycerol 3-phosphate + 2 H+ + tetradecanoate (n-C14:0)  (cytosol)
   Genes: HMPREF1168_RS04090 or WP_005342274.1

173. Lysophospholipase L2 (2-acylglycerophosphotidate, n-C14:1), EC 3.1.1.5
   2-tetradec-7-enoyl-sn-glycerol 3-phosphate + H2O -> Glycerol 3-phosphate + 2 H+ + tetradecenoate (n-C14:1)  (cytosol)
   Genes: HMPREF1168_RS04090 or WP_005342274.1

174. Lysophospholipase L2 (2-acylglycerophosphotidate, n-C16:0), EC 3.1.1.5
   2-hexadecanoyl-sn-glycerol 3-phosphate + H2O -> Glycerol 3-phosphate + 2 H+ + Hexadecanoate (n-C16:0)  (cytosol)
   Genes: HMPREF1168_RS04090 or WP_005342274.1

175. Lysophospholipase L2 (2-acylglycerophosphotidate, n-C16:1), EC 3.1.1.5
   2-hexadec-9-enoyl-sn-glycerol 3-phosphate + H2O -> Glycerol 3-phosphate + 2 H+ + Hexadecenoate (n-C16:1)  (cytosol)
   Genes: HMPREF1168_RS04090 or WP_005342274.1

176. Lysophospholipase L2 (2-acylglycerophosphotidate, n-C18:0), EC 3.1.1.5
   2-octadecanoyl-sn-glycerol 3-phosphate + H2O -> Glycerol 3-phosphate + 2 H+ + octadecanoate (n-C18:0)  (cytosol)
   Genes: HMPREF1168_RS04090 or WP_005342274.1

177. Lysophospholipase L2 (2-acylglycerophosphotidate, n-C18:1), EC 3.1.1.5
   2-octadec-11-enoyl-sn-glycerol 3-phosphate + H2O -> Glycerol 3-phosphate + 2 H+ + octadecenoate (n-C18:1)  (cytosol)
   Genes: WP_005342274.1 or HMPREF1168_RS04090

178. Lysophospholipase L2 (2-acylglycerophosphoethanolamine, n-C12:0), EC 3.1.1.5
   2-Acyl-sn-glycero-3-phosphoethanolamine (n-C12:0) + H2O -> laurate + sn-Glycero-3-phosphoethanolamine + H+  (cytosol)
   Genes: HMPREF1168_RS04090 or WP_005342274.1

179. Lysophospholipase L2 (2-acylglycerophosphoethanolamine, n-C14:0), EC 3.1.1.5
   2-Acyl-sn-glycero-3-phosphoethanolamine (n-C14:0) + H2O -> sn-Glycero-3-phosphoethanolamine + H+ + tetradecanoate (n-C14:0)  (cytosol)
   Genes: WP_005342274.1 or HMPREF1168_RS04090

180. Lysophospholipase L2 (2-acylglycerophosphoethanolamine, n-C14:1), EC 3.1.1.5
   2-Acyl-sn-glycero-3-phosphoethanolamine (n-C14:1) + H2O -> sn-Glycero-3-phosphoethanolamine + H+ + tetradecenoate (n-C14:1)  (cytosol)
   Genes: WP_005342274.1 or HMPREF1168_RS04090

181. Lysophospholipase L2 (2-acylglycerophosphoethanolamine, n-C16:0), EC 3.1.1.5
   2-Acyl-sn-glycero-3-phosphoethanolamine (n-C16:0) + H2O -> sn-Glycero-3-phosphoethanolamine + H+ + Hexadecanoate (n-C16:0)  (cytosol)
   Genes: WP_005342274.1 or HMPREF1168_RS04090

182. Lysophospholipase L2 (2-acylglycerophosphoethanolamine, n-C16:1), EC 3.1.1.5
   2-Acyl-sn-glycero-3-phosphoethanolamine (n-C16:1) + H2O -> sn-Glycero-3-phosphoethanolamine + H+ + Hexadecenoate (n-C16:1)  (cytosol)
   Genes: WP_005342274.1 or HMPREF1168_RS04090

183. Lysophospholipase L2 (2-acylglycerophosphoethanolamine, n-C18:0), EC 3.1.1.5
   2-Acyl-sn-glycero-3-phosphoethanolamine (n-C18:0) + H2O -> sn-Glycero-3-phosphoethanolamine + H+ + octadecanoate (n-C18:0)  (cytosol)
   Genes: HMPREF1168_RS04090 or WP_005342274.1

184. Lysophospholipase L2 (2-acylglycerophosphoethanolamine, n-C18:1), EC 3.1.1.5
   2-Acyl-sn-glycero-3-phosphoethanolamine (n-C18:1) + H2O -> sn-Glycero-3-phosphoethanolamine + H+ + octadecenoate (n-C18:1)  (cytosol)
   Genes: WP_005342274.1 or HMPREF1168_RS04090

185. Lysophospholipase L2 (2-acylglycerophosphoglycerol, n-C12:0), EC 3.1.1.5
   2-Acyl-sn-glycero-3-phosphoglycerol (n-C12:0) + H2O -> laurate + Glycerophosphoglycerol + H+  (cytosol)
   Genes: HMPREF1168_RS04090 or WP_005342274.1

186. Lysophospholipase L2 (2-acylglycerophosphoglycerol, n-C14:0), EC 3.1.1.5
   2-Acyl-sn-glycero-3-phosphoglycerol (n-C14:0) + H2O -> Glycerophosphoglycerol + H+ + tetradecanoate (n-C14:0)  (cytosol)
   Genes: HMPREF1168_RS04090 or WP_005342274.1

187. Lysophospholipase L2 (2-acylglycerophosphoglycerol, n-C14:1), EC 3.1.1.5
   2-Acyl-sn-glycero-3-phosphoglycerol (n-C14:1) + H2O -> Glycerophosphoglycerol + H+ + tetradecenoate (n-C14:1)  (cytosol)
   Genes: WP_005342274.1 or HMPREF1168_RS04090

188. Lysophospholipase L2 (2-acylglycerophosphoglycerol, n-C16:0), EC 3.1.1.5
   2-Acyl-sn-glycero-3-phosphoglycerol (n-C16:0) + H2O -> Glycerophosphoglycerol + H+ + Hexadecanoate (n-C16:0)  (cytosol)
   Genes: WP_005342274.1 or HMPREF1168_RS04090

189. Lysophospholipase L2 (2-acylglycerophosphoglycerol, n-C16:1), EC 3.1.1.5
   2-Acyl-sn-glycero-3-phosphoglycerol (n-C16:1) + H2O -> Glycerophosphoglycerol + H+ + Hexadecenoate (n-C16:1)  (cytosol)
   Genes: HMPREF1168_RS04090 or WP_005342274.1

190. Lysophospholipase L2 (2-acylglycerophosphoglycerol, n-C18:0), EC 3.1.1.5
   2-Acyl-sn-glycero-3-phosphoglycerol (n-C18:0) + H2O -> Glycerophosphoglycerol + H+ + octadecanoate (n-C18:0)  (cytosol)
   Genes: HMPREF1168_RS04090 or WP_005342274.1

191. Lysophospholipase L2 (2-acylglycerophosphoglycerol, n-C18:1), EC 3.1.1.5
   2-Acyl-sn-glycero-3-phosphoglycerol (n-C18:1) + H2O -> Glycerophosphoglycerol + H+ + octadecenoate (n-C18:1)  (cytosol)
   Genes: WP_005342274.1 or HMPREF1168_RS04090

192. CTP:N-methylethanolamine-phosphate cytidylyltransferase
   N-methylethanolaminium phosphate(1-) + CTP + H+ <-> CDP-N-methylethanolamine + Diphosphate  (cytosol)
   Genes: HMPREF1168_RS07970 or WP_005343355.1

193. Serine-phosphoethanolamine ethanolaminephosphohydrolase
   H2O + Serine phosphoethanolamine <-> O-phosphonatoethanaminium(1-) + H+ + L-serine  (cytosol)
   Genes: HMPREF1168_RS06945

194. Phosphoethanolamine Cytidyltransferase, EC 2.7.7.14
   CTP + O-phosphonatoethanaminium(1-) + H+ -> CDP-ethanolamine(1-) + Diphosphate  (cytosol)
   Genes: HMPREF1168_RS19930

195. Alkyl Acylglycerol Phosphoethanolamine Transferase
   1-alkyl 2-acylglycerol + CDP-ethanolamine(1-) + H+ -> 1-alkyl 2-acylglycerol 3-phosphoethanolamine + CMP + H2O  (cytosol)
   Genes: HMPREF1168_RS02250 or WP_005341701.1

Subsystem: Glycerophospholipid metabolism